Streptomycin biosynthesis in Burkholderiales bacterium
Subsystem of . (ModelSEED/MicrobiomeNotebooks), a genome-scale metabolic model of Burkholderiales bacterium. It holds 6 reactions and 7 genes.
The model file names no subsystems; reactions are grouped by the subsystem or pathway that their identifiers have in BiGG, VMH, KEGG or MetaCyc, so a group may be only a fragment of its pathway.

- Glucose-1-phosphate + TTP -> PPi + dTDPglucose in the cytosol. dTTP:alpha-D-glucose-1-phosphate thymidylyltransferase (EC 2.7.7.24), encoded by NBHDLB_07195.
- dTDPglucose -> H2O + dTDP-4-oxo-6-deoxy-D-glucose in the cytosol. dTDPglucose 4,6-hydro-lyase (EC 4.2.1.46), encoded by NBHDLB_07190.
- dTDP-4-oxo-6-deoxy-D-glucose <-> dTDP-4-oxo-L-rhamnose in the cytosol. dTDP-4-dehydro-6-deoxy-D-glucose 3,5-epimerase (EC 5.1.3.13), encoded by NBHDLB_07200.
- NADP + dTDP-rhamnose <-> NADPH + H+ + dTDP-4-oxo-L-rhamnose in the cytosol. dTDP-6-deoxy-L-mannose:NADP+ 4-oxidoreductase (EC 1.1.1.133), encoded by NBHDLB_06635 or NBHDLB_06650 or NBHDLB_07170.
- D-glucose-6-phosphate -> Inositol 3-phosphate in the cytosol. 1D-myo-inositol-3-phosphate lyase (isomerizing) (EC 5.5.1.4), no gene assigned.
- H2O + Inositol 3-phosphate -> Phosphate + L-Inositol in the cytosol. 1D-myo-Inositol 3-phosphate phosphohydrolase (EC 3.1.3.25), encoded by NBHDLB_04225.